One subsystem of Generated by homology with MetaCyc database (JunGeng/Microbiota-D3), a genome-scale metabolic model of Acidaminococcus intestini: 9 reactions and 8 genes.

- ATP + D-Glucose -> ADP + D-glucose-6-phosphate + H+ in the system. glucokinase;alpha-D-glucopyranose 6-kinase;ATP:D-glucose 6-phosphotransferase;hexokinase (EC 2.7.1.1, 2.7.1.2), encoded by NQ562_RS02010.
- D-glucose-6-phosphate <-> beta-D-fructofuranose 6-phosphate in the system. phosphohexose isomerase;phosphoglucose isomerase;glucose-6-phosphate isomerase;Glucose-6-phosphate isomerase;glucose 6-phosphate isomerase (EC 5.3.1.9), encoded by NQ562_RS08985.
- ATP + beta-D-fructofuranose 6-phosphate -> ADP + beta-D-fructose 1,6-bisphosphate + H+ in the system. 6-phosphofructokinase;6-phosphofructose kinase (EC 2.7.1.11), encoded by NQ562_RS09690.
- D-glyceraldehyde 3-phosphate + NAD+ + phosphate <-> 3-phospho-D-glyceroyl-phosphate + NADH + H+ in the system. glyceraldehyde-3-phosphate dehydrogenase;NAD-dependent glyceraldehyde-3-phosphate dehydrogenase;NAD+-dependent glyceraldehyde-3-phosphate dehydrogenase;glyceraldehyde 3-phosphate dehydrogenase (EC 1.2.1.12), encoded by gap.
- ATP + 3-phospho-D-glycerate <-> ADP + 3-phospho-D-glyceroyl-phosphate in the system. phosphoglycerate kinase;3-phosphoglycerate kinase (EC 2.7.2.3), encoded by tpiA.
- 2-phospho-D-glycerate <-> 3-phospho-D-glycerate in the system. 2,3-bisphosphoglycerate-independent phosphoglycerate mutase;2,3-bisphosphoglycerate-dependent phosphoglycerate mutase;cofactor-independent phosphoglycerate mutase (EC 5.4.2.12), encoded by gpmI.
- 2-phospho-D-glycerate <-> phosphoenolpyruvate + H2O in the system. enolase;phosphoglycerate enolase;phosphopyruvate hydratase (EC 4.2.1.11), encoded by eno.
- ADP + phosphoenolpyruvate + H+ -> ATP + pyruvate in the system. pyruvate kinase (EC 2.7.1.40), encoded by pyk.
- D-glyceraldehyde 3-phosphate <-> glycerone phosphate in the system. triose phosphate isomerase;D-glyceraldehyde-3-phosphate aldose-ketose-isomerase;triosephosphate isomerase;triose-phosphate isomerase (EC 5.3.1.1), encoded by tpiA.

Genes: NQ562_RS02010, gap, NQ562_RS09690, gpmI, eno, tpiA, NQ562_RS08985, pyk

Subsystem: glycolysis III (from glucose)